Central Metabolism in an organism or community that the file does not name
Subsystem of NT5042 (franciscozorrilla/melanie_screen_GEMs), a genome-scale metabolic model of an organism or community that the file does not name. It holds 4 reactions and 4 genes.
The model file names no subsystems; reactions are grouped by the subsystem or pathway that their identifiers have in BiGG, VMH, KEGG or MetaCyc, so a group may be only a fragment of its pathway.

1. Gamma-hydroxybutyrate dehydrogenase (NADPH), EC 1.1.1.-, 1.1.1.
   H+ + NADPH + Succinic semialdehyde <=> Gamma-hydroxybutyrate + NADP+  (cytosol)
   Genes: NC_014334_2_2631

2. Isobutyryl-CoA mutase, EC 5.4.99.13
   Butanoyl-CoA <=> Isobutyryl-CoA  (cytosol)

3. Inositol 2-dehydrogenase, EC 1.1.1.18
   Myo-Inositol + NAD+ => H+ + NADH + 2-Inosose  (cytosol)
   Genes: NC_014334_2_1008 or NC_014334_2_245

4. Pyruvate,phosphate dikinase., EC 2.7.9.1
   ATP + Phosphate + Pyruvate => AMP + H+ + Phosphoenolpyruvate + Diphosphate  (cytosol)
   Genes: NC_014334_2_2110

Genes: NC_014334_2_2631, NC_014334_2_1008, NC_014334_2_245, NC_014334_2_2110